AGORA2 Helicobacter pylori UM299: Flavonoid, isoflavonoid, and polyphenol metabolism
Organism: Helicobacter pylori UM299
12 reactions and 8 genes.
Reactions are grouped by the subsystem they have in other AGORA2 strains.

1. hydroxycinnamoyl-CoA:anthocyanidin 3,5-diglucoside 5-O-glucoside-6-O-hydroxycinnamoyltransferase
   Caffeoyl-CoA + Pelargonidin 3,5-di-beta-D-glucoside ⇌ CoA + H+ + Pelargonidin 3-glucoside 5-caffeoylglucoside  (cytoplasm)
   Genes: K749_RS07170

2. hydroxycinnamoyl-CoA:anthocyanidin 3,5-diglucoside 5-O-glucoside-6-O-hydroxycinnamoyltransferase
   Caffeoyl-CoA + Delphinidin 3,5-diglucoside ⇌ CoA + Delphinidin 3-glucoside 5-caffoyl-glucoside + H+  (cytoplasm)
   Genes: K749_RS07170

3. hydroxycinnamoyl-CoA:anthocyanidin 3,5-diglucoside 5-O-glucoside-6-O-hydroxycinnamoyltransferase
   4-coumaroyl-CoA(4-) + Pelargonidin 3,5-di-beta-D-glucoside ⇌ Pelargonidin 3-O-beta-D-glucoside 5-O-(6-coumaroyl-beta-D-glucoside) + CoA  (cytoplasm)
   Genes: K749_RS07170

4. hydroxycinnamoyl-CoA:anthocyanidin 3,5-diglucoside 5-O-glucoside-6-O-hydroxycinnamoyltransferase
   4-coumaroyl-CoA(4-) + Delphinidin 3,5-diglucoside ⇌ Delphinidin 3-O-beta-D-glucoside 5-O-(6-coumaroyl-beta-D-glucoside) + CoA  (cytoplasm)
   Genes: K749_RS07170

5. hydroxycinnamoyl-CoA:anthocyanidin 3,5-diglucoside 5-O-glucoside-6-O-hydroxycinnamoyltransferase
   Caffeoyl-CoA + Cyanin ⇌ Cyanidin 3-glucoside 5-caffeoylglucoside + CoA + H+  (cytoplasm)
   Genes: K749_RS07170

6. hydroxycinnamoyl-CoA:anthocyanidin 3,5-diglucoside 5-O-glucoside-6-O-hydroxycinnamoyltransferase
   4-coumaroyl-CoA(4-) + Cyanin ⇌ Cyanidin 3-O-beta-D-glucoside 5-O-(6-coumaroyl-beta-D-glucoside) + CoA  (cytoplasm)
   Genes: K749_RS07170

7. Malonyl-CoA:anthranilate N-malonyltransferase
   anthranilate + Malonyl-CoA ⇌ CoA + N-Malonylanthranilate  (cytoplasm)
   Genes: K749_RS06895

8. S-adenosyl-L-methionine:16-methoxy-2,3-dihydro-3-hydroxytabersonine N-methyltransferase
   16-Methoxy-2,3-dihydro-3-hydroxytabersonine + S-Adenosyl-L-methionine ⇌ S-Adenosyl-L-homocysteine + Deacetoxyvindoline + H+  (cytoplasm)
   Genes: WP_015645319.1 or K749_RS00845

9. S-Adenosyl-L-methionine:5,7,4-trihydroxyflavone 4-O-methyltransferase
   S-Adenosyl-L-methionine + Apigenin ⇌ Acacetin + S-Adenosyl-L-homocysteine + H+  (cytoplasm)
   Genes: WP_015644842.1 or K749_RS05610

10. (R)-mandelate:NAD+ 2-oxidoreductase
   NAD+ + (R)-Mandelate ⇌ Benzoylformate + H+ + NADH  (cytoplasm)
   Genes: WP_015645921.1 or K749_RS04825

11. (R)-(+)-Citronellal:NAD+ Oxidoreductase
   H2O + NAD+ + (R)-(+)-Citronellal ⇌ Citronellate + 2 H+ + NADH  (cytoplasm)
   Genes: WP_015645921.1 or K749_RS04825

12. (S)-(-)-Citronellal:NAD+ Oxidoreductase
   H2O + NAD+ + (S)-3,7-Dimethyloct-6-enal ⇌ Citronellate + 2 H+ + NADH  (cytoplasm)
   Genes: WP_015645921.1 or K749_RS04825

Genes: K749_RS07170, K749_RS06895, WP_015645319.1, K749_RS00845, WP_015645921.1, K749_RS04825, WP_015644842.1, K749_RS05610